Pathway: Biosynthesis of secondary metabolites - Staphylothermus marinus
KEGG pathway smr01110
Organism: Staphylothermus marinus (Prokaryotes > Archaea > Thermoproteota > Staphylothermus)
Genes are placed on KEGG's reference pathway by orthology. The organism may not use every step.
Class: Pathway map

C5 isoprenoid biosynthesis, mevalonate pathway, archaea (module M00849, complete in this genome):
1) Acetyl-CoA <=> Acetoacetyl-CoA. 2 Acetyl-CoA <=> CoA + Acetoacetyl-CoA (R00238, EC 2.3.1.9). Catalysed by acetyl-CoA C-acetyltransferase: Smar_1425.
2) Acetoacetyl-CoA + Acetyl-CoA <=> (S)-3-Hydroxy-3-methylglutaryl-CoA. (S)-3-Hydroxy-3-methylglutaryl-CoA + CoA <=> Acetyl-CoA + H2O + Acetoacetyl-CoA (R01978, EC 2.3.3.10). Catalysed by hydroxymethylglutaryl-CoA synthase: Smar_1335.
3) (S)-3-Hydroxy-3-methylglutaryl-CoA <=> (R)-Mevalonate. (R)-Mevalonate + CoA + 2 NADP+ <=> (S)-3-Hydroxy-3-methylglutaryl-CoA + 2 NADPH + 2 H+ (R02082, EC 1.1.1.34). Catalysed by hydroxymethylglutaryl-CoA reductase (NADPH): Smar_1337. Alternatively: (R)-Mevalonate + CoA + 2 NAD+ <=> (S)-3-Hydroxy-3-methylglutaryl-CoA + 2 NADH + 2 H+ (R02081, EC 1.1.1.88). Catalysed by hydroxymethylglutaryl-CoA reductase: Smar_0178.
4) (R)-Mevalonate <=> (R)-5-Phosphomevalonate. ATP + (R)-Mevalonate <=> ADP + (R)-5-Phosphomevalonate (R02245, EC 2.7.1.36). Catalysed by mevalonate kinase: Smar_0218.
5) (R)-5-Phosphomevalonate <=> trans-Anhydromevalonate 5-phosphate. (R)-5-Phosphomevalonate <=> trans-Anhydromevalonate 5-phosphate + H2O (R12894, EC 4.2.1.182). Catalysed by phosphomecalonate degydratase small subunit: Smar_0623; phosphomecalonate degydratase large subunit: Smar_0622.
6) trans-Anhydromevalonate 5-phosphate <=> Isopentenyl phosphate. trans-Anhydromevalonate 5-phosphate <=> Isopentenyl phosphate + CO2 (R12895, EC 4.1.1.126). Catalysed by flavin prenyltransferase: Smar_1127; anhydromevalonate phosphate decarboxylase: Smar_0621.
7) From the product of step 3: (R)-Mevalonate <=> (R)-Mevalonate 3-phosphate. Reaction R10779. No gene is listed for this step.
8) (R)-Mevalonate 3-phosphate <=> (R)-Mevalonate 3,5-bisphosphate. Reaction R10780. No gene is listed for this step.
9) (R)-Mevalonate 3,5-bisphosphate <=> Isopentenyl phosphate. Reaction R10781. No gene is listed for this step.
10) Isopentenyl phosphate <=> Isopentenyl diphosphate. ATP + Isopentenyl phosphate <=> ADP + Isopentenyl diphosphate (R10093, EC 2.7.4.26). Catalysed by isopentenyl phosphate kinase: Smar_0511.
11) Isopentenyl diphosphate <=> Dimethylallyl diphosphate (R01123, EC 5.3.3.2). Catalysed by isopentenyl-diphosphate Delta-isomerase: Smar_0822.

C10-C20 isoprenoid biosynthesis, bacteria (module M00364, complete in this genome):
1) Dimethylallyl diphosphate + Isopentenyl diphosphate <=> Geranyl diphosphate. Dimethylallyl diphosphate + Isopentenyl diphosphate <=> Diphosphate + Geranyl diphosphate (R01658, EC 2.5.1.1). Catalysed by geranylgeranyl diphosphate synthase, type I: Smar_0494.
2) Geranyl diphosphate + Isopentenyl diphosphate <=> trans,trans-Farnesyl diphosphate. Geranyl diphosphate + Isopentenyl diphosphate <=> Diphosphate + trans,trans-Farnesyl diphosphate (R02003, EC 2.5.1.10). Catalysed by geranylgeranyl diphosphate synthase, type I: Smar_0494.
3) trans,trans-Farnesyl diphosphate + Isopentenyl diphosphate <=> Geranylgeranyl diphosphate. trans,trans-Farnesyl diphosphate + Isopentenyl diphosphate <=> Diphosphate + Geranylgeranyl diphosphate (R02061, EC 2.5.1.29). Catalysed by geranylgeranyl diphosphate synthase, type I: Smar_0494.

Further reactions:
(1R,6R)-6-Hydroxy-2-succinylcyclohexa-2,4-diene-1-carboxylate <=> 2-Succinylbenzoate. 2-Succinylbenzoate + H2O <=> (1R,6R)-6-Hydroxy-2-succinylcyclohexa-2,4-diene-1-carboxylate (R04031, EC 4.2.1.113). Catalysed by o-succinylbenzoate synthase: Smar_0800.
L-Glutamate <=> L-Glutamyl-tRNA(Glu). tRNA(Glu) + L-Glutamate + ATP <=> L-Glutamyl-tRNA(Glu) + Diphosphate + AMP (R05578, EC 6.1.1.17). Catalysed by glutamyl-tRNA synthetase: Smar_0824.
D-Ribulose 1,5-bisphosphate <=> 2-Phosphoglycolate + 3-Phospho-D-glycerate. D-Ribulose 1,5-bisphosphate + Oxygen <=> 3-Phospho-D-glycerate + 2-Phosphoglycolate (R03140, EC 4.1.1.39). Catalysed by ribulose-bisphosphate carboxylase large chain: Smar_1051.
2-Phosphoglycolate <=> Glycolate. 2-Phosphoglycolate + H2O <=> Glycolate + Orthophosphate (R01334, EC 3.1.3.18). Catalysed by phosphoglycolate phosphatase: Smar_0530, Smar_0798; phosphoglycolate phosphatase: Smar_1152.
Glyoxylate + L-Glutamate <=> 2-Oxoglutarate + Glycine. Glycine + 2-Oxoglutarate <=> Glyoxylate + L-Glutamate (R00372, EC 2.6.1.-). Catalysed by 2-aminoadipate transaminase: Smar_1339.
Glycine <=> L-Serine. 5,10-Methylenetetrahydrofolate + Glycine + H2O <=> Tetrahydrofolate + L-Serine (R00945, EC 2.1.2.1). Catalysed by glycine hydroxymethyltransferase: Smar_1110.
Glycine <=> Ammonia. Glycine + Tetrahydrofolate + NAD+ <=> 5,10-Methylenetetrahydrofolate + Ammonia + CO2 + NADH + H+ (R01221, EC 1.4.1.27). Catalysed by glycine cleavage system P protein (glycine dehydrogenase) subunit 1: Smar_1113; glycine cleavage system P protein (glycine dehydrogenase) subunit 2: Smar_1114; dihydrolipoyl dehydrogenase: Smar_1115; glycine cleavage system T protein (aminomethyltransferase): Smar_1112; glycine cleavage system H protein: Smar_1109.
D-Ribulose 5-phosphate <=> L-3,4-Dihydroxybutan-2-one 4-phosphate. D-Ribulose 5-phosphate <=> L-3,4-Dihydroxybutan-2-one 4-phosphate + Formate (R07281, EC 4.1.99.12). Catalysed by 3,4-dihydroxy 2-butanone 4-phosphate synthase: Smar_0489.
5-Amino-6-(1-D-ribitylamino)uracil + L-3,4-Dihydroxybutan-2-one 4-phosphate <=> 6,7-Dimethyl-8-(D-ribityl)lumazine. 5-Amino-6-(1-D-ribitylamino)uracil + L-3,4-Dihydroxybutan-2-one 4-phosphate <=> 6,7-Dimethyl-8-(D-ribityl)lumazine + 2 H2O + Orthophosphate (R04457, EC 2.5.1.78). Catalysed by 6,7-dimethyl-8-ribityllumazine synthase: Smar_0487.
6,7-Dimethyl-8-(D-ribityl)lumazine <=> Riboflavin. 2 6,7-Dimethyl-8-(D-ribityl)lumazine <=> Riboflavin + 5-Amino-6-(1-D-ribitylamino)uracil (R00066, EC 2.5.1.9). Catalysed by riboflavin synthase: Smar_0488.
FMN <=> FAD. ATP + FMN <=> Diphosphate + FAD (R00161, EC 2.7.7.2). Catalysed by FAD synthetase: Smar_0203.
4-Hydroxy-3-polyprenylbenzoate <=> 2-Polyprenylphenol. 2-Polyprenylphenol + CO2 <=> 4-Hydroxy-3-polyprenylbenzoate (R04985, EC 4.1.1.98). Catalysed by flavin prenyltransferase: Smar_1127.
D-Fructose 6-phosphate <=> D-Mannose 6-phosphate. D-Mannose 6-phosphate <=> D-Fructose 6-phosphate (R00772, EC 5.3.1.8). Catalysed by glucose/mannose-6-phosphate isomerase: Smar_1156.
D-Mannose 6-phosphate <=> D-Mannose 1-phosphate (R01818, EC 5.4.2.8). Catalysed by phosphomannomutase / phosphoglucomutase: Smar_1286; mannose-1-phosphate guanylyltransferase / phosphomannomutase: Smar_0201.
D-Mannose 1-phosphate <=> GDP-mannose. GTP + D-Mannose 1-phosphate <=> Diphosphate + GDP-mannose (R00885, EC 2.7.7.13). Catalysed by mannose-1-phosphate guanylyltransferase: Smar_0121; mannose-1-phosphate guanylyltransferase / phosphomannomutase: Smar_0201.
Indoleglycerol phosphate <=> Indole. Indoleglycerol phosphate <=> Indole + D-Glyceraldehyde 3-phosphate (R02340, EC 4.2.1.20). Catalysed by tryptophan synthase beta chain: Smar_0098.
L-Methionine <=> S-Adenosyl-L-methionine. Orthophosphate + Diphosphate + S-Adenosyl-L-methionine <=> ATP + L-Methionine + H2O (R00177, EC 2.5.1.6). Catalysed by S-adenosylmethionine synthetase: Smar_1298.
ADP-glucose <=> Amylose. ADP-glucose + Amylose <=> ADP + Amylose (R02421, EC 2.4.1.21). Catalysed by starch synthase: Smar_1393.
Ammonia <=> L-Glutamine. ATP + L-Glutamate + Ammonia <=> ADP + Orthophosphate + L-Glutamine (R00253, EC 6.3.1.2). Catalysed by glutamine synthetase: Smar_0183.
Carbamoyl phosphate <=> L-Citrulline. Carbamoyl phosphate + L-Ornithine <=> Orthophosphate + L-Citrulline (R01398, EC 2.1.3.3). Catalysed by ornithine carbamoyltransferase: Smar_0224.
Indoleglycerol phosphate <=> L-Tryptophan. L-Serine + Indoleglycerol phosphate <=> L-Tryptophan + D-Glyceraldehyde 3-phosphate + H2O (R02722, EC 4.2.1.20). Catalysed by tryptophan synthase beta chain: Smar_0098.
3-Methyl-2-oxobutanoic acid <=> 2-Dehydropantoate. 5,10-Methylenetetrahydrofolate + 3-Methyl-2-oxobutanoic acid + H2O <=> Tetrahydrofolate + 2-Dehydropantoate (R01226, EC 2.1.2.11). Catalysed by 3-methyl-2-oxobutanoate hydroxymethyltransferase: Smar_1381.
2-Dehydropantoate <=> (R)-Pantoate. (R)-Pantoate + NADP+ <=> 2-Dehydropantoate + NADPH + H+ (R02472, EC 1.1.1.169). Catalysed by 2-dehydropantoate 2-reductase: Smar_1382.
L-Aspartate <=> beta-Alanine. L-Aspartate <=> beta-Alanine + CO2 (R00489, EC 4.1.1.11). Catalysed by tyrosine decarboxylase / aspartate 1-decarboxylase: Smar_1292.
O-Phospho-L-homoserine <=> L-Threonine. O-Phospho-L-homoserine + H2O <=> L-Threonine + Orthophosphate (R01466, EC 4.2.3.1). Catalysed by threonine synthase: Smar_0094, Smar_0185, Smar_0884.
D-Glucose 1-phosphate <=> dTDP-glucose. dTTP + D-Glucose 1-phosphate <=> Diphosphate + dTDP-glucose (R02328, EC 2.7.7.24). Catalysed by glucose-1-phosphate thymidylyltransferase: Smar_0783; UDP-N-acetylglucosamine diphosphorylase / glucose-1-phosphate thymidylyltransferase / UDP-N-acetylgalactosamine diphosphorylase / glucosamine-1-phosphate N-acetyltransferase / galactosamine-1-phosphate N-acetyltransferase: Smar_0849.
Phenylpyruvate <=> L-Phenylalanine. L-Phenylalanine + 2-Oxoglutarate <=> Phenylpyruvate + L-Glutamate (R00694, EC 2.6.1.1). Catalysed by aspartate aminotransferase: Smar_0276.
O-Acetyl-L-serine + Hydrogen sulfide <=> L-Cysteine. O-Acetyl-L-serine + Hydrogen sulfide <=> L-Cysteine + Acetate (R00897, EC 2.5.1.47). Catalysed by cysteine synthase: Smar_0354.
Acetyl-CoA <=> Malonyl-CoA. ATP + Acetyl-CoA + HCO3- <=> ADP + Orthophosphate + Malonyl-CoA (R00742, EC 6.4.1.2). Catalysed by biotin carboxyl carrier protein: Smar_1427.
cis-beta-D-Glucosyl-2-hydroxycinnamate <=> cis-2-Hydroxycinnamate. cis-beta-D-Glucosyl-2-hydroxycinnamate + H2O <=> cis-2-Hydroxycinnamate + D-Glucose (R04998, EC 3.2.1.21). Catalysed by beta-glucosidase: Smar_1391.
Malonyl-CoA <=> Dodecanoyl-[acyl-carrier protein]. Malonyl-CoA + Acetyl-CoA <=> Dodecanoyl-[acyl-carrier protein] (R11671). Catalysed by 3-oxoacyl-[acyl-carrier protein] reductase: Smar_0561, Smar_0677.
L-Aspartate <=> Oxaloacetate. L-Aspartate + 2-Oxoglutarate <=> Oxaloacetate + L-Glutamate (R00355, EC 2.6.1.1). Catalysed by aspartate aminotransferase: Smar_0276.
Glycerone phosphate <=> sn-Glycerol 1-phosphate. sn-Glycerol 1-phosphate + NAD+ <=> Glycerone phosphate + NADH + H+ (R05679, EC 1.1.1.261). Catalysed by glycerol-1-phosphate dehydrogenase [NAD(P)+]: Smar_0939.
sn-Glycerol 1-phosphate <=> 3-(O-Geranylgeranyl)-sn-glycerol 1-phosphate. Geranylgeranyl diphosphate + sn-Glycerol 1-phosphate <=> Diphosphate + 3-(O-Geranylgeranyl)-sn-glycerol 1-phosphate (R04158, EC 2.5.1.41). Catalysed by phosphoglycerol geranylgeranyltransferase: Smar_0993.
3-(O-Geranylgeranyl)-sn-glycerol 1-phosphate <=> 2,3-Bis-(O-geranylgeranyl)-sn-glycerol 1-phosphate. Geranylgeranyl diphosphate + 3-(O-Geranylgeranyl)-sn-glycerol 1-phosphate <=> Diphosphate + 2,3-Bis-(O-geranylgeranyl)-sn-glycerol 1-phosphate (R04520, EC 2.5.1.42). Catalysed by geranylgeranylglycerol-phosphate geranylgeranyltransferase: Smar_1155.
2,3-Bis-(O-geranylgeranyl)-sn-glycerol 1-phosphate <=> CDP-2,3-bis-(O-geranylgeranyl)-sn-glycerol. CTP + 2,3-Bis-(O-geranylgeranyl)-sn-glycerol 1-phosphate <=> Diphosphate + CDP-2,3-bis-(O-geranylgeranyl)-sn-glycerol (R08966, EC 2.7.7.67). Catalysed by CDP-2,3-bis-(O-geranylgeranyl)-sn-glycerol synthase: Smar_0617.
2,3-Bis-(O-geranylgeranyl)-sn-glycerol 1-phosphate <=> 2,3-Bis-(O-phytanyl)-sn-glycerol 1-phosphate. 2,3-Bis-(O-phytanyl)-sn-glycerol 1-phosphate + 8 NAD+ <=> 2,3-Bis-(O-geranylgeranyl)-sn-glycerol 1-phosphate + 8 NADH + 8 H+ (R10325, EC 1.3.1.101). Catalysed by digeranylgeranylglycerophospholipid reductase: Smar_1462.
2,3-Bis-(O-geranylgeranyl)-sn-glycerol 1-phosphate <=> 2,3-Bis-(O-phytanyl)-sn-glycerol 1-phosphate. 2,3-Bis-(O-phytanyl)-sn-glycerol 1-phosphate + 8 NADP+ <=> 2,3-Bis-(O-geranylgeranyl)-sn-glycerol 1-phosphate + 8 NADPH + 8 H+ (R10326, EC 1.3.1.101). Catalysed by digeranylgeranylglycerophospholipid reductase: Smar_1462.
2,3-Bis-(O-geranylgeranyl)-sn-glycerol 1-phosphate <=> 2,3-Bis-(O-phytanyl)-sn-glycerol 1-phosphate. 2,3-Bis-(O-phytanyl)-sn-glycerol 1-phosphate + Acceptor <=> 2,3-Bis-(O-geranylgeranyl)-sn-glycerol 1-phosphate + Reduced acceptor (R10331, EC 1.3.7.11). Catalysed by digeranylgeranylglycerophospholipid reductase: Smar_1462.
Glycerone phosphate <=> sn-Glycerol 1-phosphate. sn-Glycerol 1-phosphate + NADP+ <=> Glycerone phosphate + NADPH + H+ (R05680, EC 1.1.1.261). Catalysed by glycerol-1-phosphate dehydrogenase [NAD(P)+]: Smar_0939.
Pyruvate <=> Phosphoenolpyruvate. ATP + Pyruvate + H2O <=> AMP + Phosphoenolpyruvate + Orthophosphate (R00199, EC 2.7.9.2). Catalysed by pyruvate, water dikinase: Smar_0141.
Pyruvate <=> Phosphoenolpyruvate. ATP + Pyruvate <=> ADP + Phosphoenolpyruvate (R00200, EC 2.7.1.40). Catalysed by pyruvate kinase: Smar_0899.
Pyruvate <=> Acetyl-CoA. Pyruvate + CoA + NAD+ <=> Acetyl-CoA + CO2 + NADH + H+ (R00209, EC 1.2.1.104). Catalysed by dihydrolipoyl dehydrogenase: Smar_1115.
Pyruvate <=> Acetyl-CoA. 2 Reduced ferredoxin + Acetyl-CoA + CO2 + 2 H+ <=> 2 Oxidized ferredoxin + Pyruvate + CoA (R01196, EC 1.2.7.1, 1.2.7.11). Catalysed by pyruvate ferredoxin oxidoreductase alpha subunit: Smar_0998, Smar_1449; pyruvate ferredoxin oxidoreductase beta subunit: Smar_0997, Smar_1450; pyruvate ferredoxin oxidoreductase delta subunit: Smar_0999, Smar_1448; pyruvate ferredoxin oxidoreductase gamma subunit: Smar_1000, Smar_1447; 2-oxoglutarate/2-oxoacid ferredoxin oxidoreductase subunit alpha: Smar_1444; 2-oxoglutarate/2-oxoacid ferredoxin oxidoreductase subunit beta: Smar_1443.
4-Coumarate <=> 4-Hydroxystyrene. 4-Coumarate <=> 4-Hydroxystyrene + CO2 (R02952, EC 4.1.1.102). Catalysed by flavin prenyltransferase: Smar_1127.
L-Tyrosine <=> 3-(4-Hydroxyphenyl)pyruvate. L-Tyrosine + 2-Oxoglutarate <=> 3-(4-Hydroxyphenyl)pyruvate + L-Glutamate (R00734, EC 2.6.1.1). Catalysed by aspartate aminotransferase: Smar_0276.
L-Tyrosine <=> Tyramine. L-Tyrosine <=> Tyramine + CO2 (R00736, EC 4.1.1.25). Catalysed by tyrosine decarboxylase / aspartate 1-decarboxylase: Smar_1292.
2-Oxoglutarate <=> Succinyl-CoA. 2 Reduced ferredoxin + Succinyl-CoA + CO2 + 2 H+ <=> 2 Oxidized ferredoxin + 2-Oxoglutarate + CoA (R01197, EC 1.2.7.11, 1.2.7.3). Catalysed by 2-oxoglutarate/2-oxoacid ferredoxin oxidoreductase subunit alpha: Smar_1444; 2-oxoglutarate/2-oxoacid ferredoxin oxidoreductase subunit beta: Smar_1443.
2-Oxoglutarate <=> Succinyl-CoA. 2-Oxoglutarate + CoA + NAD+ <=> Succinyl-CoA + CO2 + NADH + H+ (R08549, EC 1.2.1.105). Catalysed by dihydrolipoyl dehydrogenase: Smar_1115.
L-Glutamate <=> 2-Oxoglutarate. 2 L-Glutamate + NADP+ <=> L-Glutamine + 2-Oxoglutarate + NADPH + H+ (R00114, EC 1.4.1.13). Catalysed by glutamate synthase (NADPH) small chain: Smar_1055.
3-Phospho-D-glycerate <=> 3-Phospho-D-glyceroyl phosphate. ATP + 3-Phospho-D-glycerate <=> ADP + 3-Phospho-D-glyceroyl phosphate (R01512, EC 2.7.2.3). Catalysed by phosphoglycerate kinase: Smar_0240.
3-Phospho-D-glycerate <=> 3-Phosphonooxypyruvate. 3-Phospho-D-glycerate + NAD+ <=> 3-Phosphonooxypyruvate + NADH + H+ (R01513, EC 1.1.1.95). Catalysed by D-3-phosphoglycerate dehydrogenase / 2-oxoglutarate reductase: Smar_0554.
L-Serine <=> Pyruvate. L-Serine <=> Pyruvate + Ammonia (R00220, EC 4.3.1.19). Catalysed by threonine dehydratase: Smar_0525.
O-Phospho-L-serine <=> 3-Phosphonooxypyruvate. O-Phospho-L-serine + 2-Oxoglutarate <=> 3-Phosphonooxypyruvate + L-Glutamate (R04173, EC 2.6.1.52). Catalysed by phosphoserine transaminase: Smar_0553.
L-Homocysteine <=> L-Methionine. 5-Methyltetrahydropteroyltri-L-glutamate + L-Homocysteine <=> Tetrahydropteroyltri-L-glutamate + L-Methionine (R04405, EC 2.1.1.14). Catalysed by 5-methyltetrahydropteroyltriglutamate--homocysteine methyltransferase: Smar_0416.
D-Glycerate <=> 2-Phospho-D-glycerate. D-Glycerate + ATP <=> 2-Phospho-D-glycerate + ADP (R08572, EC 2.7.1.165). Catalysed by glycerate 2-kinase: Smar_0737.
2-Phospho-D-glycerate <=> Phosphoenolpyruvate. 2-Phospho-D-glycerate <=> Phosphoenolpyruvate + H2O (R00658, EC 4.2.1.11). Catalysed by enolase 1/2/3: Smar_1274.
2-Phospho-D-glycerate <=> 3-Phospho-D-glycerate (R01518, EC 5.4.2.12). Catalysed by 2,3-bisphosphoglycerate-independent phosphoglycerate mutase: Smar_0332.
Ammonia <=> Carbamoyl phosphate. ATP + Ammonia + HCO3- <=> ADP + Carbamoyl phosphate + H2O (R00150, EC 2.7.2.2). Catalysed by carbamate kinase: Smar_0235.
ATP + Glycerol <=> ADP + sn-Glycerol 3-phosphate (R00847, EC 2.7.1.30). Catalysed by glycerol kinase: Smar_0264.
ADP <=> ATP. ATP + H2O <=> ADP + Orthophosphate (R00086, EC 3.6.1.15). Catalysed by nucleoside-triphosphatase: Smar_1253.
ADP <=> ATP. ATP + NDP <=> ADP + Nucleoside triphosphate (R00331, EC 2.7.4.6). Catalysed by nucleoside-diphosphate kinase: Smar_0828.
S-Adenosylmethioninamine + Putrescine <=> Spermidine. S-Adenosylmethioninamine + Putrescine <=> 5'-Methylthioadenosine + Spermidine (R01920, EC 2.5.1.16). Catalysed by spermidine synthase: Smar_1437.
sn-Glycerol 3-phosphate <=> Glycerone phosphate. sn-Glycerol 3-phosphate + FAD <=> Glycerone phosphate + FADH2 (R00848, EC 1.1.5.3). Catalysed by glycerol-3-phosphate dehydrogenase: Smar_0258.
D-Fructose 1,6-bisphosphate <=> Glycerone phosphate + D-Glyceraldehyde 3-phosphate (R01068, EC 4.1.2.13). Catalysed by fructose 1,6-bisphosphate aldolase/phosphatase: Smar_0902; fructose-bisphosphate aldolase, class I: Smar_1596.
D-Glyceraldehyde 3-phosphate <=> Glycerone phosphate (R01015, EC 5.3.1.1). Catalysed by triosephosphate isomerase (TIM): Smar_0901.
D-Glyceraldehyde 3-phosphate <=> 3-Phospho-D-glyceroyl phosphate. D-Glyceraldehyde 3-phosphate + Orthophosphate + NAD+ <=> 3-Phospho-D-glyceroyl phosphate + NADH + H+ (R01061, EC 1.2.1.59). Catalysed by glyceraldehyde-3-phosphate dehydrogenase (NAD(P)+) (phosphorylating): Smar_0241.
D-Glyceraldehyde 3-phosphate <=> 3-Phospho-D-glyceroyl phosphate. D-Glyceraldehyde 3-phosphate + Orthophosphate + NADP+ <=> 3-Phospho-D-glyceroyl phosphate + NADPH + H+ (R01063, EC 1.2.1.59). Catalysed by glyceraldehyde-3-phosphate dehydrogenase (NAD(P)+) (phosphorylating): Smar_0241.
D-Ribose 5-phosphate <=> 5-Phospho-alpha-D-ribose 1-diphosphate. ATP + D-Ribose 5-phosphate <=> AMP + 5-Phospho-alpha-D-ribose 1-diphosphate (R01049, EC 2.7.6.1). Catalysed by ribose-phosphate pyrophosphokinase: Smar_1238.
D-Ribose 5-phosphate <=> D-Ribulose 5-phosphate (R01056, EC 5.3.1.6). Catalysed by ribose 5-phosphate isomerase A: Smar_0990.
D-Fructose 6-phosphate <=> D-Fructose 1,6-bisphosphate. D-Fructose 1,6-bisphosphate + H2O <=> D-Fructose 6-phosphate + Orthophosphate (R00762, EC 3.1.3.11). Catalysed by fructose 1,6-bisphosphate aldolase/phosphatase: Smar_0902.
L-2-Aminoadipate <=> 2-Oxoadipate. L-2-Aminoadipate + 2-Oxoglutarate <=> 2-Oxoadipate + L-Glutamate (R01939, EC 2.6.1.39). Catalysed by 2-aminoadipate transaminase: Smar_1339.
2-Oxoadipate <=> Glutaryl-CoA. 2-Oxoadipate + CoA + NAD+ <=> Glutaryl-CoA + CO2 + NADH + H+ (R01933, EC 1.2.1.-). Catalysed by dihydrolipoyl dehydrogenase: Smar_1115.
Indole <=> L-Tryptophan. L-Serine + Indole <=> L-Tryptophan + H2O (R00674, EC 4.2.1.20). Catalysed by tryptophan synthase beta chain: Smar_0098.
S-Adenosyl-L-methionine <=> S-Adenosylmethioninamine. S-Adenosyl-L-methionine + H+ <=> S-Adenosylmethioninamine + CO2 (R00178, EC 4.1.1.50). Catalysed by S-adenosylmethionine decarboxylase: Smar_0500, Smar_1454.
L-Arginine <=> Agmatine. L-Arginine <=> Agmatine + CO2 (R00566, EC 4.1.1.19). Catalysed by arginine decarboxylase: Smar_0204.
Agmatine <=> Putrescine. Agmatine + H2O <=> Putrescine + Urea (R01157, EC 3.5.3.11). Catalysed by agmatinase: Smar_1135.
Propanoyl-CoA <=> (S)-Methylmalonyl-CoA. ATP + Propanoyl-CoA + HCO3- <=> ADP + Orthophosphate + (S)-Methylmalonyl-CoA (R01859, EC 6.4.1.3). Catalysed by biotin carboxyl carrier protein: Smar_1427.
D-Glucose 1-phosphate <=> alpha-D-Glucose 6-phosphate (R00959, EC 5.4.2.2). Catalysed by phosphomannomutase / phosphoglucomutase: Smar_1286.
alpha-D-Glucose 6-phosphate <=> beta-D-Glucose 6-phosphate (R02739, EC 5.3.1.9). Catalysed by glucose/mannose-6-phosphate isomerase: Smar_1156.
alpha-D-Glucose 6-phosphate <=> beta-D-Fructose 6-phosphate (R02740, EC 5.3.1.9). Catalysed by glucose/mannose-6-phosphate isomerase: Smar_1156.
alpha-D-Glucose 6-phosphate <=> D-Fructose 6-phosphate (R13199, EC 5.3.1.9). Catalysed by glucose/mannose-6-phosphate isomerase: Smar_1156.
D-Glucose 1-phosphate <=> D-Glucose 6-phosphate (R08639, EC 5.4.2.2). Catalysed by phosphomannomutase / phosphoglucomutase: Smar_1286.
D-Glucose 6-phosphate <=> D-Glucose. ATP + D-Glucose <=> ADP + D-Glucose 6-phosphate (R00299, EC 2.7.1.2). Catalysed by glucokinase: Smar_1514.
D-Glucose 6-phosphate <=> D-Fructose 6-phosphate (R00771, EC 5.3.1.9). Catalysed by glucose/mannose-6-phosphate isomerase: Smar_1156.
D-Glucose 6-phosphate <=> 1D-myo-Inositol 3-phosphate (R07324, EC 5.5.1.4). Catalysed by myo-inositol-1-phosphate synthase: Smar_0298.
1D-myo-Inositol 3-phosphate <=> myo-Inositol. 1D-myo-Inositol 3-phosphate + H2O <=> myo-Inositol + Orthophosphate (R01187, EC 3.1.3.25). Catalysed by myo-inositol-1(or 4)-monophosphatase: Smar_0548.
Starch <=> D-Glucose 1-phosphate. Starch + Orthophosphate <=> Amylose + D-Glucose 1-phosphate (R02111, EC 2.4.1.1). Catalysed by glycogen phosphorylase: Smar_0246; 4-alpha-glucanotransferase: Smar_1392.
Starch <=> Maltose + Dextrin. Starch <=> Dextrin + Maltose (R02112, EC 3.2.1.1, 3.2.1.133). Catalysed by cyclomaltodextrinase / maltogenic alpha-amylase / neopullulanase: Smar_0613; alpha-amylase: Smar_1389.
Maltodextrin <=> Maltose. Maltodextrin + H2O <=> Maltose (R11262, EC 3.2.1.1, 3.2.1.133). Catalysed by cyclomaltodextrinase / maltogenic alpha-amylase / neopullulanase: Smar_0613; alpha-amylase: Smar_1389.
Succinate <=> Succinyl-CoA. ATP + Succinate + CoA <=> ADP + Orthophosphate + Succinyl-CoA (R00405, EC 6.2.1.5). Catalysed by succinyl-CoA synthetase alpha subunit: Smar_0471; succinyl-CoA synthetase beta subunit: Smar_0470.
L-Threonine <=> 2-Oxobutanoate. L-Threonine <=> 2-Oxobutanoate + Ammonia (R00996, EC 4.3.1.19). Catalysed by threonine dehydratase: Smar_0525.
AMP <=> ADP. ATP + AMP <=> 2 ADP (R00127, EC 2.7.4.3). Catalysed by adenylate kinase: Smar_0398; adenylate kinase: Smar_0791.
L-Asparagine <=> L-Aspartate. L-Asparagine + H2O <=> L-Aspartate + Ammonia (R00485, EC 3.5.1.1). Catalysed by L-asparaginase / beta-aspartyl-peptidase: Smar_1517.
Sulfate <=> Adenylyl sulfate. ATP + Sulfate <=> Diphosphate + Adenylyl sulfate (R00529, EC 2.7.7.4). Catalysed by sulfate adenylyltransferase: Smar_0337.
Ethanol <=> Acetaldehyde. Ethanol + NAD+ <=> Acetaldehyde + NADH + H+ (R00754, EC 1.1.1.1). Catalysed by alcohol dehydrogenase, propanol-preferring: Smar_1072.
beta-D-Glucose <=> beta-D-Glucose 6-phosphate. ATP + beta-D-Glucose <=> ADP + beta-D-Glucose 6-phosphate (R01600, EC 2.7.1.2). Catalysed by glucokinase: Smar_1514.
alpha-D-Glucose <=> alpha-D-Glucose 6-phosphate. ATP + alpha-D-Glucose <=> ADP + alpha-D-Glucose 6-phosphate (R01786, EC 2.7.1.2). Catalysed by glucokinase: Smar_1514.
Prunasin <=> Mandelonitrile. Prunasin + H2O <=> Mandelonitrile + D-Glucose (R02558, EC 3.2.1.21). Catalysed by beta-glucosidase: Smar_1391.
Prunasin <=> Amygdalin. Prunasin + D-Glucose <=> Amygdalin + H2O (R02985, EC 3.2.1.21). Catalysed by beta-glucosidase: Smar_1391.
1-(5'-Phosphoribosyl)-5-amino-4-imidazolecarboxamide <=> 1-(5'-Phosphoribosyl)-5-formamido-4-imidazolecarboxamide. Formate + ATP + 1-(5'-Phosphoribosyl)-5-amino-4-imidazolecarboxamide <=> ADP + Orthophosphate + 1-(5'-Phosphoribosyl)-5-formamido-4-imidazolecarboxamide (R06975, EC 6.3.4.23). Catalysed by 5-formaminoimidazole-4-carboxamide-1-(beta)-D-ribofuranosyl 5'-monophosphate synthetase: Smar_1525.
Enzyme N6-(dihydrolipoyl)lysine + NAD+ <=> Enzyme N6-(lipoyl)lysine + NADH + H+ (R07618, EC 1.8.1.4). Catalysed by dihydrolipoyl dehydrogenase: Smar_1115.

Modules complete in this genome:
C10-C20 isoprenoid biosynthesis, bacteria (M00364)
C10-C20 isoprenoid biosynthesis, archaea (M00365)
C5 isoprenoid biosynthesis, mevalonate pathway, archaea (M00849)

Related pathways:
Glycolysis / Gluconeogenesis; Citrate cycle (TCA cycle); Pentose phosphate pathway; Ubiquinone and other terpenoid-quinone biosynthesis; Arginine biosynthesis; Purine metabolism; Alanine, aspartate and glutamate metabolism; Glycine, serine and threonine metabolism; Cysteine and methionine metabolism; Valine, leucine and isoleucine degradation; Lysine biosynthesis; Tryptophan metabolism; Phenylalanine, tyrosine and tryptophan biosynthesis; Cyanoamino acid metabolism; Starch and sucrose metabolism; Streptomycin biosynthesis; Glycerophospholipid metabolism; Glyoxylate and dicarboxylate metabolism; Butanoate metabolism; Riboflavin metabolism; Pantothenate and CoA biosynthesis; Porphyrin metabolism; Terpenoid backbone biosynthesis; Biosynthesis of various plant secondary metabolites
